Cardiolipin Biosynthesis CL(11:0/11:0/i-12:0/i-17:0) (SMP0606619)

Organism: Rattus norvegicus
Category: Metabolite Pathway / Metabolic
Propagated by homology from SMP0182795

Summary
Cardiolipin (CL) is an important component of the inner mitochondrial membrane where it constitutes about 20% of the total lipid composition. It is essential for the optimal function of numerous enzymes that are involved in mitochondrial energy metabolism (Wikipedia). Cardiolipin biosynthesis occurs mainly in the mitochondria, but there also exists an alternative synthesis route for CDP-diacylglycerol that takes place in the endoplasmic reticulum. This second route may supplement this pathway. All membrane-localized enzymes are coloured dark green in the image. First, dihydroxyacetone phosphate (or glycerone phosphate) from glycolysis is used by the cytosolic enzyme glycerol-3-phosphate dehydrogenase [NAD(+)] to synthesize sn-glycerol 3-phosphate. Second, the mitochondrial outer membrane enzyme glycerol-3-phosphate acyltransferase esterifies an acyl-group to the sn-1 position of sn-glycerol 3-phosphate to form 1-acyl-sn-glycerol 3-phosphate (lysophosphatidic acid or LPA). Third, the enzyme 1-acyl-sn-glycerol-3-phosphate acyltransferase converts LPA into phosphatidic acid (PA or 1,2-diacyl-sn-glycerol 3-phosphate) by esterifying an acyl-group to the sn-2 position of the glycerol backbone. PA is then transferred to the inner mitochondrial membrane to continue cardiolipin synthesis. Fourth, magnesium-dependent phosphatidate cytidylyltransferase catalyzes the conversion of PA into CDP-diacylglycerol. Fifth, CDP-diacylglycerol--glycerol-3-phosphate 3-phosphatidyltransferase synthesizes phosphatidylglycerophosphate (PGP). Sixth, phosphatidylglycerophosphatase and protein-tyrosine phosphatase dephosphorylates PGP to form phosphatidylglycerol (PG). Last, cardiolipin synthase catalyzes the synthesis of cardiolipin by transferring a phosphatidyl group from a second CDP-diacylglycerol to PG. It requires a divalent metal cation cofactor.

References
PMID 15057822, PMID 22673903, PMID 15489334, PMID 15632090